Arginine and proline metabolism in Bacteroides faecis
Subsystem of 674529.0 (lanl/friendlyNets), a genome-scale metabolic model of Bacteroides faecis. It holds 16 reactions and 13 genes.
The model file names no subsystems; reactions are grouped by the subsystem or pathway that their identifiers have in BiGG, VMH, KEGG or MetaCyc, so a group may be only a fragment of its pathway.

- L-Glutamate + ATP → L-Glutamyl 5-phosphate + ADP in the cytosol. ATP:L-glutamate 5-phosphotransferase (EC 2.7.2.11), encoded by proB [WP_010536376.1].
- NADPH + H+ + L-Glutamyl 5-phosphate → L-Glutamate5-semialdehyde + NADP + Phosphate in the cytosol. L-glutamate-5-semialdehyde:NADP+ 5-oxidoreductase (phosphorylating) (EC 1.2.1.41), encoded by K6V30_RS06985 [WP_010536375.1].
- L-Glutamate5-semialdehyde → H2O + H+ + 1-Pyrroline-5-carboxylate in the cytosol. L-glutamate 5-semialdehyde dehydratase (spontaneous), no gene assigned.
- NADP + L-Proline ⇌ 1-Pyrroline-5-carboxylate + NADPH + 2 H+ in the cytosol. L-Proline:NADP+ 5-oxidoreductase (EC 1.5.1.2), encoded by proC [WP_010536404.1].
- NAD + L-Proline ⇌ NADH + 2 H+ + 1-Pyrroline-5-carboxylate in the cytosol. L-Proline:NAD+ 5-oxidoreductase (EC 1.5.1.2), encoded by proC [WP_010536404.1].
- L-Glutamate + L-Glutamate5-semialdehyde → Ornithine + 2-Oxoglutarate in the cytosol. L-Ornithine:2-oxo-acid aminotransferase (EC 2.6.1.13), no gene assigned.
- Ornithine + Carbamoylphosphate → Phosphate + H+ + Citrulline in the cytosol. Carbamoyl-phosphate:L-ornithine carbamoyltransferase (EC 2.1.3.3), no gene assigned.
- Acetyl-CoA + L-Glutamate → N-Acetyl-L-glutamate + CoA + H+ in the cytosol. Acetyl-CoA:L-glutamate N-acetyltransferase (EC 2.3.1.1), encoded by K6V30_RS18900 [WP_010538386.1] or WP_029425540.1 or WP_109115684.1.
- Carbamoylphosphate + N2-Succinyl-L-ornithine + H+ → N-Succinyl-L-citrulline + Phosphate in the cytosol. carbamoyl-phosphate:N2-succinyl-L-ornithine carbamoyltransferase (EC 2.1.3.11), encoded by WP_022301836.1.
- 4-Guanidinobutanamide + H2O → 4-Guanidinobutanoate + NH3 in the cytosol. 4-Guanidinobutanamide amidohydrolase (EC 3.5.1.4), encoded by WP_109116272.1.
- L-Arginine + H+ → Agmatine + CO2 in the cytosol. L-arginine carboxy-lyase (agmatine-forming) (EC 4.1.1.19), encoded by speA [WP_010536133.1].
- H2O + Agmatine → NH3 + N-Carbamoylputrescine in the cytosol. Agmatine iminohydrolase (EC 3.5.3.12), encoded by K6V30_RS16255 [WP_055268878.1].
- N-Carbamoylputrescine + H2O + 2 H+ → CO2 + NH3 + Putrescine in the cytosol. N-Carbamoylputrescine amidohydrolase (EC 3.5.1.53), encoded by WP_109116272.1.
- NADPH + H+ + Putrescine + L-Aspartate4-semialdehyde ⇌ H2O + NADP + (2S)-2-amino-5-[(3-aminopropyl)amino]pentanoate in the cytosol. carboxyspermidine:NADP+ oxidoreductase (EC 1.5.1.-, 1.5.1.43), encoded by WP_010537258.1.
- (2S)-2-amino-5-[(3-aminopropyl)amino]pentanoate + H+ → CO2 + Spermidine in the cytosol. carboxyspermidine carboxy-lyase (spermidine-forming) (EC 4.1.1.-, 4.1.1.96), encoded by nspC [WP_055269405.1].
- n-acetylglutamyl-phosphate + NADPH + H+ → 2-Acetamido-5-oxopentanoate + NADP + Phosphate in the cytosol. N-acetyl-L-glutamate-5-semialdehyde:NADP+ 5-oxidoreductase (phosphrylating) (EC 1.2.1.38), encoded by argC [WP_010536406.1].

Genes: proB, K6V30_RS18900, WP_029425540.1, WP_109115684.1, WP_022301836.1, WP_109116272.1, speA, proC, K6V30_RS06985, argC, K6V30_RS16255, nspC, WP_010537258.1